One subsystem of BTH_with_gprs.xml~ (wbryant/incognito), a genome-scale metabolic model of Bacteroides thetaiotaomicron VPI-5482: 71 reactions and 37 genes.
The model file names no subsystems; reactions are grouped by the subsystem or pathway that their identifiers have in BiGG, VMH, KEGG or MetaCyc, so a group may be only a fragment of its pathway.

1. acetate transporter
   Acetate [extracellular] ⇌ Acetate [cytoplasm]

2. Alanine-Sodium symporter
   Sodium [extracellular] + L-Alanine [extracellular] ⇌ L-Alanine [cytoplasm] + Sodium [cytoplasm]
   Genes: BT_4476

3. L-argininyl-L-arginine transport via proton symport
   H+ [extracellular] + L-argininyl-L-arginine [extracellular] ⇌ H+ [cytoplasm] + L-argininyl-L-arginine [cytoplasm]
   Genes: BT_0580 or BT_4385 or BT_1086

4. Biotin reversible transport via proton symport
   H+ [extracellular] + Biotin [extracellular] ⇌ H+ [cytoplasm] + Biotin [cytoplasm]

5. calcium / sodium antiporter (1:3), reversible
   3 Sodium [extracellular] + Calcium [cytoplasm] ⇌ 3 Sodium [cytoplasm] + Calcium [extracellular]
   Genes: BT_3019

6. Cob(1)alamin transport via ABC system, EC 3.6.3.33
   H2O [cytoplasm] + ATP(4-) [cytoplasm] + Cob(I)alamin [extracellular] → H+ [cytoplasm] + phosphate [cytoplasm] + ADP [cytoplasm] + Cob(I)alamin [cytoplasm]
   Genes: BT_1799 or BT_1489

7. Cys-Gly transport in via proton symport
   2 H+ [extracellular] + Cys-Gly [extracellular] → 2 H+ [cytoplasm] + Cys-Gly [cytoplasm]
   Genes: BT_0580 or BT_4385 or BT_1086

8. CO2 transporter via diffusion
   CO2 [extracellular] ⇌ CO2 [cytoplasm]

9. L-cysteine reversible transport via proton symport
   H+ [extracellular] + L-Cysteine [extracellular] ⇌ H+ [cytoplasm] + L-Cysteine [cytoplasm]

10. cytidine transport in via proton symport, reversible
   H+ [extracellular] + Cytidine [extracellular] ⇌ H+ [cytoplasm] + Cytidine [cytoplasm]
   Genes: BT_4330

11. deoxyadenosine transport in via proton symport reversible
   H+ [extracellular] + Deoxyadenosine [extracellular] ⇌ H+ [cytoplasm] + Deoxyadenosine [cytoplasm]
   Genes: BT_4330

12. deoxycytidine transport in via proton symport reversible
   H+ [extracellular] + Deoxycytidine [extracellular] ⇌ H+ [cytoplasm] + Deoxycytidine [cytoplasm]
   Genes: BT_4330

13. deoxyguanosine transport in via proton symport
   H+ [extracellular] + Deoxyguanosine [extracellular] → H+ [cytoplasm] + Deoxyguanosine [cytoplasm]
   Genes: BT_4330

14. deoxyinosine transport in via proton symport
   H+ [extracellular] + Deoxyinosine [extracellular] → H+ [cytoplasm] + Deoxyinosine [cytoplasm]
   Genes: BT_4330

15. deoxyuridine transport in via proton symport
   H+ [extracellular] + Deoxyuridine [extracellular] → H+ [cytoplasm] + Deoxyuridine [cytoplasm]
   Genes: BT_4330

16. D-lactate transport via proton symport
   H+ [extracellular] + D-Lactate [extracellular] ⇌ H+ [cytoplasm] + D-Lactate [cytoplasm]

17. ethanol reversible transport
   Ethanol [extracellular] ⇌ Ethanol [cytoplasm]

18. formate transport via diffusion
   Formate [cytoplasm] → Formate [extracellular]

19. D-fructose transport in via proton symport reversible
   H+ [extracellular] + D-Fructose [extracellular] ⇌ H+ [cytoplasm] + D-Fructose [cytoplasm]
   Genes: BT_1758

20. L-fucose transport via proton symport
   L-Fucose [extracellular] + H+ [extracellular] ⇌ H+ [cytoplasm] + L-Fucose [cytoplasm]
   Genes: BT_1277 or BT_3616

21. galactosamine transport (proton symport)
   H+ [extracellular] + D-Galactosamine [extracellular] ⇌ H+ [cytoplasm] + D-Galactosamine [cytoplasm]

22. D-galactose transport in via proton symport
   H+ [extracellular] + D-Galactose [extracellular] ⇌ H+ [cytoplasm] + D-Galactose [cytoplasm]
   Genes: BT_3589 or BT_1758 or BT_0371 or BT_4311 or BT_4653

23. glucosamine transport (proton symport)
   H+ [extracellular] + D-Glucosamine [extracellular] ⇌ H+ [cytoplasm] + D-Glucosamine [cytoplasm]

24. glycocholate transport via sodium cotransport
   2 Sodium [extracellular] + glycocholate [extracellular] → 2 Sodium [cytoplasm] + glycocholate [cytoplasm]

25. glucose transport via sodium symport
   Sodium [extracellular] + D-Glucose [extracellular] ⇌ Sodium [cytoplasm] + D-Glucose [cytoplasm]
   Genes: BT_0355

26. L-glutamine reversible transport via proton symport
   H+ [extracellular] + L-Glutamine [extracellular] ⇌ H+ [cytoplasm] + L-Glutamine [cytoplasm]

27. hydrolysis of Glycylleucine in the small intestine for cellular uptake, EC 3.4.11.2
   H2O + Glycylleucine ⇌ Glycine + L-Leucine  (cytoplasm)
   Genes: BT_3464 or BT_3926 or BT_3996 or BT_0149 or BT_4193 or BT_3254 or BT_1260 or BT_1261 or BT_1314

28. hydrolysis of Prolylglycine in the small intestine for cellular uptake, EC 3.4.13.18
   H2O + Glycylproline ⇌ Glycine + L-Proline  (cytoplasm)
   Genes: BT_3464 or BT_3926 or BT_3996 or BT_0149 or BT_4193 or BT_3254 or BT_1260 or BT_1261 or BT_1314

29. glycine reversible transport via proton symport
   H+ [extracellular] + Glycine [extracellular] ⇌ H+ [cytoplasm] + Glycine [cytoplasm]

30. proline transporter
   Sodium [extracellular] + L-Proline [extracellular] ⇌ Sodium [cytoplasm] + L-Proline [cytoplasm]
   Genes: BT_0182

31. Glycyl-L-proline transport via proton symport
   H+ [extracellular] + Glycylproline [extracellular] → H+ [cytoplasm] + Glycylproline [cytoplasm]
   Genes: BT_0580 or BT_4385 or BT_1086

32. guanosine transport in via proton symport reversible
   H+ [extracellular] + Guanosine [extracellular] ⇌ H+ [cytoplasm] + Guanosine [cytoplasm]
   Genes: BT_4330

33. H2O transport via diffusion
   H2O [extracellular] ⇌ H2O [cytoplasm]
   Genes: BT_4718

34. h2s transport (diffusion)
   Hydrogen sulfide [extracellular] ⇌ Hydrogen sulfide [cytoplasm]

35. Mercury (Hg+2) ABC transporter
   H2O [cytoplasm] + ATP(4-) [cytoplasm] + Hg2+ [cytoplasm] → H+ [cytoplasm] + phosphate [cytoplasm] + ADP [cytoplasm] + Hg2+ [extracellular]
   Genes: BT_1091

36. Isobutyrate transport via proton symport
   H+ [extracellular] + Isobutyrate, 2-Methylpropanoate [extracellular] ⇌ H+ [cytoplasm] + Isobutyrate, 2-Methylpropanoate [cytoplasm]

37. Isocaproate transport via proton symport
   H+ [extracellular] + Isocaproate [extracellular] ⇌ H+ [cytoplasm] + Isocaproate [cytoplasm]

38. Isovalerate transport via proton symport
   H+ [extracellular] + Isovalerate, 3-Methylbutanoate [extracellular] ⇌ H+ [cytoplasm] + Isovalerate, 3-Methylbutanoate [cytoplasm]

39. L-leucyl-L-leucine transport via proton symport
   H+ [extracellular] + Leucylleucine [extracellular] → H+ [cytoplasm] + Leucylleucine [cytoplasm]
   Genes: BT_0580 or BT_4385 or BT_1086

40. levanbiose transport
   H2O [cytoplasm] + ATP(4-) [cytoplasm] + Levanbiose [extracellular] → H+ [cytoplasm] + phosphate [cytoplasm] + ADP [cytoplasm] + Levanbiose [cytoplasm]

41. L-lactate reversible transport via proton symport
   H+ [extracellular] + L-Lactate [extracellular] ⇌ H+ [cytoplasm] + L-Lactate [cytoplasm]
   Genes: BT_1453

42. maltose transport in via proton symport reversible
   H+ [extracellular] + Maltose [extracellular] ⇌ H+ [cytoplasm] + Maltose [cytoplasm]

43. Methanol diffusion
   Methanol [extracellular] ⇌ Methanol [cytoplasm]

44. L-methionine reversible transport via proton symport
   H+ [extracellular] + L-Methionine [extracellular] ⇌ H+ [cytoplasm] + L-Methionine [cytoplasm]
   Genes: BT_1270

45. Menaquinone secretion/ uptake (menaquinone 10)
   Menaquinone 10 [cytoplasm] ⇌ Menaquinone 10 [extracellular]

46. Menaquinone secretion/ uptake (menaquinone 11)
   Menaquinone 11 [cytoplasm] ⇌ Menaquinone 11 [extracellular]

47. Menaquinone secretion/ uptake (menaquinone 7)
   Menaquinone 7 [cytoplasm] ⇌ Menaquinone 7 [extracellular]

48. Menaquinone secretion/ uptake (menaquinone 8)
   Menaquinone 8 [cytoplasm] ⇌ Menaquinone 8 [extracellular]

49. Menaquinone secretion/ uptake (menaquinone 9)
   Menaquinone 9 [cytoplasm] ⇌ Menaquinone 9 [extracellular]

50. Methylglyoxal transport (cytosol to extracellular)
   Methylglyoxal [cytoplasm] → Methylglyoxal [extracellular]

51. Nicotinate secretion/ uptake
   Nicotinate [cytoplasm] ⇌ Nicotinate [extracellular]

52. sodium proton antiporter (H:NA is 1:1)
   Sodium [cytoplasm] + H+ [extracellular] ⇌ H+ [cytoplasm] + Sodium [extracellular]
   Genes: BT_0634 or BT_3638

53. ammonia reversible transport
   Ammonium [extracellular] ⇌ Ammonium [cytoplasm]
   Genes: BT_0544

54. o2 transport (diffusion)
   O2 [extracellular] ⇌ O2 [cytoplasm]

55. Lead (Pb+2) ABC transporter
   H2O [cytoplasm] + ATP(4-) [cytoplasm] + Lead [cytoplasm] → H+ [cytoplasm] + phosphate [cytoplasm] + ADP [cytoplasm] + Lead [extracellular]
   Genes: BT_1091

56. Pantothenate reversible transport via proton symport
   H+ [extracellular] + (R)-Pantothenate [extracellular] ⇌ H+ [cytoplasm] + (R)-Pantothenate [cytoplasm]

57. Propionate transport, diffusion
   Propionate (n-C3:0) [extracellular] ⇌ Propionate (n-C3:0) [cytoplasm]

58. putrescine excretion (cytosol to extracellular)
   Putrescine [cytoplasm] → Putrescine [extracellular]

59. pyridoxine transport via diffusion
   Pyridoxine [extracellular] ⇌ Pyridoxine [cytoplasm]

60. pyruvate reversible transport via proton symport
   H+ [extracellular] + pyruvate [extracellular] ⇌ H+ [cytoplasm] + pyruvate [cytoplasm]

61. riboflavin transport in via proton symport reversible
   H+ [extracellular] + Riboflavin [extracellular] ⇌ H+ [cytoplasm] + Riboflavin [cytoplasm]

62. spermidine excretion (cytosol to extracellular)
   Spermidine [cytoplasm] → Spermidine [extracellular]

63. stachyose transport via ABC system (import)
   H2O [cytoplasm] + ATP(4-) [cytoplasm] + Stachyose [extracellular] → H+ [cytoplasm] + phosphate [cytoplasm] + ADP [cytoplasm] + Stachyose [cytoplasm]

64. succinate transport via proton symport
   H+ [extracellular] + Succinate [extracellular] ⇌ H+ [cytoplasm] + Succinate [cytoplasm]
   Genes: BT_2756

65. sucrose transport in via proton symport
   H+ [extracellular] + Sucrose [extracellular] → H+ [cytoplasm] + Sucrose [cytoplasm]

66. taurocholate transport via sodium cotransport
   2 Sodium [extracellular] + taurocholic acid [extracellular] → 2 Sodium [cytoplasm] + taurocholic acid [cytoplasm]

67. Thiamine transport in via proton  antiport
   H+ [cytoplasm] + Thiamin [extracellular] ⇌ H+ [extracellular] + Thiamin [cytoplasm]
   Genes: BT_2396

68. uracil transport in via proton symport reversible
   H+ [extracellular] + Uracil [extracellular] ⇌ H+ [cytoplasm] + Uracil [cytoplasm]
   Genes: BT_0686

69. Urea transport via facilitate diffusion
   Urea [extracellular] ⇌ Urea [cytoplasm]

70. uridine transport in via proton symport reversible
   H+ [extracellular] + Uridine [extracellular] ⇌ H+ [cytoplasm] + Uridine [cytoplasm]
   Genes: BT_4330

71. xanthine transport in via proton symport
   H+ [extracellular] + Xanthine [extracellular] ⇌ H+ [cytoplasm] + Xanthine [cytoplasm]
   Genes: BT_4473

Subsystem: Transport, extracellular